Transport, periplasmatic in Escherichia coli KTE115 (part 3 of 6)
Subsystem of AGORA2 Escherichia coli KTE115, a genome-scale metabolic model of Escherichia coli KTE115, version 2.01. It holds 1161 reactions.

- crotonobetaine [cytosol] => crotonobetaine [periplasm]. Crotonobetaine transport, periplasmatic, no gene assigned.
- Cu2+ [extracellular space] <=> Cu2+ [periplasm]. Cu2+ diffusion extracellular to periplasm, no gene assigned.
- ATP [cytosol] + Cu2+ [periplasm] + H2O [cytosol] => ADP [cytosol] + Cu2+ [cytosol] + H+ [cytosol] + phosphate [cytosol]. Copper transport via ABC system, periplasmatic, no gene assigned.
- ATP [cytosol] + Cu2+ [cytosol] + H2O [cytosol] => ADP [cytosol] + Cu2+ [periplasm] + H+ [cytosol] + phosphate [cytosol]. Copper export via ATPase, periplasmatic, no gene assigned.
- cerivastatin-M1-glucuronide [extracellular space] <=> cerivastatin-M1-glucuronide [periplasm]. cerivastatin-M1-glucuronide diffusion extracellular to periplasm, no gene assigned.
- cerivastatin-M1-glucuronide [periplasm] + H+ [periplasm] => cerivastatin-M1-glucuronide [cytosol] + H+ [cytosol]. Glucuronate transport in via proton symport cerivastatin-M1-glucuronide, periplasmatic, no gene assigned.
- cerivastatin-M23-glucuronide [extracellular space] <=> cerivastatin-M23-glucuronide [periplasm]. cerivastatin-M23-glucuronide diffusion extracellular to periplasm, no gene assigned.
- cerivastatin-M23-glucuronide [periplasm] + H+ [periplasm] => cerivastatin-M23-glucuronide [cytosol] + H+ [cytosol]. Glucuronate transport in via proton symport cerivastatin-M23-glucuronide, periplasmatic, no gene assigned.
- Cyanate [extracellular space] <=> Cyanate [periplasm]. Cyanate diffusion extracellular to periplasm, no gene assigned.
- Cyanate [periplasm] + H+ [periplasm] => Cyanate [cytosol] + H+ [cytosol]. Cyanate transport via proton symport, periplasmatic, no gene assigned.
- Cytidine [extracellular space] <=> Cytidine [periplasm]. Cytidine diffusion extracellular to periplasm, no gene assigned.
- Cytidine [periplasm] + H+ [periplasm] => Cytidine [cytosol] + H+ [cytosol]. cytidine transport in via proton symport, periplasmatic, no gene assigned.
- Cytidine [periplasm] + Sodium [periplasm] => Cytidine [cytosol] + Sodium [cytosol]. Cytidine Transport in via Sodium Symport, periplasmatic, no gene assigned.
- Clonazepam [extracellular space] <=> Clonazepam [periplasm]. Clonazepam diffusion extracellular to periplasm, no gene assigned.
- Deaminated Amiodarone Glucuronide (M14) [extracellular space] <=> Deaminated Amiodarone Glucuronide (M14) [periplasm]. Deaminated Amiodarone Glucuronide (M14) diffusion extracellular to periplasm, no gene assigned.
- Deaminated Amiodarone Glucuronide (M14) [periplasm] + H+ [periplasm] => Deaminated Amiodarone Glucuronide (M14) [cytosol] + H+ [cytosol]. Glucuronate transport in via proton symport Deaminated Amiodarone Glucuronide (M14), periplasmatic, no gene assigned.
- Deaminated Amiodarone (M5) [cytosol] => Deaminated Amiodarone (M5) [periplasm]. beta-glucuronidase reaction product export Deaminated Amiodarone (M5), periplasmatic, no gene assigned.
- Deaminated Amiodarone (M5) [extracellular space] <=> Deaminated Amiodarone (M5) [periplasm]. Deaminated Amiodarone (M5) diffusion extracellular to periplasm, no gene assigned.
- 2-deoxyadenosine [extracellular space] <=> 2-deoxyadenosine [periplasm]. 2-deoxyadenosine diffusion extracellular to periplasm, no gene assigned.
- 2-deoxyadenosine [periplasm] + H+ [periplasm] <=> 2-deoxyadenosine [cytosol] + H+ [cytosol]. deoxyadenosine transport in via proton symport reversible, periplasmatic, no gene assigned.
- Diclofenac Acyl Glucuronide [extracellular space] <=> Diclofenac Acyl Glucuronide [periplasm]. Diclofenac Acyl Glucuronide diffusion extracellular to periplasm, no gene assigned.
- Diclofenac Acyl Glucuronide [periplasm] + H+ [periplasm] => Diclofenac Acyl Glucuronide [cytosol] + H+ [cytosol]. Glucuronate transport in via proton symport Diclofenac Acyl Glucuronide, periplasmatic, no gene assigned.
- Diclofenac [cytosol] => Diclofenac [periplasm]. beta-glucuronidase reaction product export Diclofenac, periplasmatic, no gene assigned.
- Diclofenac [extracellular space] <=> Diclofenac [periplasm]. Diclofenac diffusion extracellular to periplasm, no gene assigned.
- deoxycholic acid [extracellular space] <=> deoxycholic acid [periplasm]. deoxycholic acid diffusion extracellular to periplasm, no gene assigned.
- Deoxycytidine [extracellular space] <=> Deoxycytidine [periplasm]. Deoxycytidine diffusion extracellular to periplasm, no gene assigned.
- Deoxycytidine [periplasm] + H+ [periplasm] <=> Deoxycytidine [cytosol] + H+ [cytosol]. deoxycytidine transport in via proton symport reversible, periplasmatic, no gene assigned.
- Di-N-Desethylamiodarone Glucuronide Conjugate (DDEA_Glc) [extracellular space] <=> Di-N-Desethylamiodarone Glucuronide Conjugate (DDEA_Glc) [periplasm]. Di-N-Desethylamiodarone Glucuronide Conjugate (DDEA_Glc)  diffusion extracellular to periplasm, no gene assigned.
- Di-N-Desethylamiodarone Glucuronide Conjugate (DDEA_Glc) [periplasm] + H+ [periplasm] => Di-N-Desethylamiodarone Glucuronide Conjugate (DDEA_Glc) [cytosol] + H+ [cytosol]. Glucuronate transport in via proton symport Di-N-Desethylamiodarone Glucuronide Conjugate (DDEA_Glc), periplasmatic, no gene assigned.
- Di-N-Desethylamiodarone (DDEA) [cytosol] => Di-N-Desethylamiodarone (DDEA) [periplasm]. beta-glucuronidase reaction product export Di-N-Desethylamiodarone (DDEA), periplasmatic, no gene assigned.
- Di-N-Desethylamiodarone (DDEA) [extracellular space] <=> Di-N-Desethylamiodarone (DDEA) [periplasm]. Di-N-Desethylamiodarone (DDEA)  diffusion extracellular to periplasm, no gene assigned.
- Desmethylastemozole Glucuronide [extracellular space] <=> Desmethylastemozole Glucuronide [periplasm]. Desmethylastemozole Glucuronide diffusion extracellular to periplasm, no gene assigned.
- Desmethylastemozole Glucuronide [periplasm] + H+ [periplasm] => Desmethylastemozole Glucuronide [cytosol] + H+ [cytosol]. Glucuronate transport in via proton symport Desmethylastemozole Glucuronide, periplasmatic, no gene assigned.
- Desmethylastemizole [cytosol] => Desmethylastemizole [periplasm]. beta-glucuronidase reaction product export Desmethylastemizole, periplasmatic, no gene assigned.
- Desmethylastemizole [extracellular space] <=> Desmethylastemizole [periplasm]. Desmethylastemizole diffusion extracellular to periplasm, no gene assigned.
- Gemcitabine [extracellular space] <=> Gemcitabine [periplasm]. Gemcitabine diffusion extracellular to periplasm, no gene assigned.
- Gemcitabine + H2O + H+ => 2,2-Difluorodeoxyuridine + Ammonium in the periplasm. Cytidine Deaminase (Gemcitabine), periplasmatic, no gene assigned.
- 2,2-Difluorodeoxyuridine [extracellular space] <=> 2,2-Difluorodeoxyuridine [periplasm]. 2,2-Difluorodeoxyuridine diffusion extracellular to periplasm, no gene assigned.
- glycochenodeoxycholate [extracellular space] <=> glycochenodeoxycholate [periplasm]. glycochenodeoxycholate diffusion extracellular to periplasm, no gene assigned.
- Deoxyguanosine [extracellular space] <=> Deoxyguanosine [periplasm]. Deoxyguanosine diffusion extracellular to periplasm, no gene assigned.
- Deoxyguanosine [periplasm] + H+ [periplasm] => Deoxyguanosine [cytosol] + H+ [cytosol]. deoxyguanosine transport in via proton symport, periplasmatic, no gene assigned.
- 5,6-Dihydro-5-fluorouracil [extracellular space] <=> 5,6-Dihydro-5-fluorouracil [periplasm]. 5,6-Dihydro-5-fluorouracil diffusion extracellular to periplasm, no gene assigned.
- 5,6-Dihydro-5-fluorouracil [periplasm] <=> 5,6-Dihydro-5-fluorouracil [cytosol]. 5,6-Dihydro 5-Fluoro Uracil Transport via Faciliated Diffusion, periplasmatic, no gene assigned.
- 2,3-dihydroxicinnamic acid [extracellular space] <=> 2,3-dihydroxicinnamic acid [periplasm]. 2,3-dihydroxicinnamic acid diffusion extracellular to periplasm, no gene assigned.
- 2,3-dihydroxicinnamic acid [periplasm] + H+ [periplasm] <=> 2,3-dihydroxicinnamic acid [cytosol] + H+ [cytosol]. 2,3-dihydroxicinnamic acid transport in via proton symport reversible, periplasmatic, no gene assigned.
- 3-(2,3-Dihydroxyphenyl)propanoate [extracellular space] <=> 3-(2,3-Dihydroxyphenyl)propanoate [periplasm]. 3-(2,3-Dihydroxyphenyl)propanoate diffusion extracellular to periplasm, no gene assigned.
- 3-(2,3-Dihydroxyphenyl)propanoate [periplasm] + H+ [periplasm] <=> 3-(2,3-Dihydroxyphenyl)propanoate [cytosol] + H+ [cytosol]. 3-(2,3-Dihydroxyphenyl)propanoate transport in via proton symport reversible, periplasmatic, no gene assigned.
- Digoxin 16-Glucuronide [extracellular space] <=> Digoxin 16-Glucuronide [periplasm]. Digoxin 16-Glucuronide diffusion extracellular to periplasm, no gene assigned.
- Digoxin 16-Glucuronide [periplasm] + H+ [periplasm] => Digoxin 16-Glucuronide [cytosol] + H+ [cytosol]. Glucuronate transport in via proton symport Digoxin 16-Glucuronide, periplasmatic, no gene assigned.
- Digoxin [cytosol] => Digoxin [periplasm]. beta-glucuronidase reaction product export Digoxin, periplasmatic, no gene assigned.
- Digoxin [extracellular space] <=> Digoxin [periplasm]. Digoxin diffusion extracellular to periplasm, no gene assigned.
- Deoxyinosine [extracellular space] <=> Deoxyinosine [periplasm]. Deoxyinosine diffusion extracellular to periplasm, no gene assigned.
- Deoxyinosine [periplasm] + H+ [periplasm] => Deoxyinosine [cytosol] + H+ [cytosol]. deoxyinosine transport in via proton symport, periplasmatic, no gene assigned.
- Deleobuvir Glucuronide [extracellular space] <=> Deleobuvir Glucuronide [periplasm]. Deleobuvir Glucuronide diffusion extracellular to periplasm, no gene assigned.
- Deleobuvir Glucuronide [periplasm] + H+ [periplasm] => Deleobuvir Glucuronide [cytosol] + H+ [cytosol]. Glucuronate transport in via proton symport Deleobuvir Glucuronide, periplasmatic, no gene assigned.
- Deleobuvir [cytosol] => Deleobuvir [periplasm]. beta-glucuronidase reaction product export Deleobuvir, periplasmatic, no gene assigned.
- Deleobuvir [extracellular space] <=> Deleobuvir [periplasm]. Deleobuvir diffusion extracellular to periplasm, no gene assigned.
- Dimethylamine [extracellular space] <=> Dimethylamine [periplasm]. Dimethylamine diffusion extracellular to periplasm, no gene assigned.
- Dimethylamine [periplasm] + H+ [periplasm] <=> Dimethylamine [cytosol] + H+ [cytosol]. Dimethylamine transport via proton symport, reversible, periplasmatic, no gene assigned.
- Dimethyl sulfoxide [extracellular space] <=> Dimethyl sulfoxide [periplasm]. Dimethyl sulfoxide diffusion extracellular to periplasm, no gene assigned.
- Dimethyl sulfide [extracellular space] <=> Dimethyl sulfide [periplasm]. Dimethyl sulfide diffusion extracellular to periplasm, no gene assigned.
- 5-O-Desmethyl Donepezil [cytosol] => 5-O-Desmethyl Donepezil [periplasm]. beta-glucuronidase reaction product export 5-O-Desmethyl Donepezil, periplasmatic, no gene assigned.
- 5-O-Desmethyl Donepezil [extracellular space] <=> 5-O-Desmethyl Donepezil [periplasm]. 5-O-Desmethyl Donepezil diffusion extracellular to periplasm, no gene assigned.
- 6-O-Desmethyldonepezil [cytosol] => 6-O-Desmethyldonepezil [periplasm]. beta-glucuronidase reaction product export 6-O-Desmethyldonepezil, periplasmatic, no gene assigned.
- 6-O-Desmethyldonepezil [extracellular space] <=> 6-O-Desmethyldonepezil [periplasm]. 6-O-Desmethyldonepezil diffusion extracellular to periplasm, no gene assigned.
- Donepezil Metabolite M11 [extracellular space] <=> Donepezil Metabolite M11 [periplasm]. Donepezil Metabolite M11 diffusion extracellular to periplasm, no gene assigned.
- Donepezil Metabolite M11 [periplasm] + H+ [periplasm] => Donepezil Metabolite M11 [cytosol] + H+ [cytosol]. Glucuronate transport in via proton symport Donepezil Metabolite M11, periplasmatic, no gene assigned.
- Donepezil Metabolite M12 [extracellular space] <=> Donepezil Metabolite M12 [periplasm]. Donepezil Metabolite M12 diffusion extracellular to periplasm, no gene assigned.
- Donepezil Metabolite M12 [periplasm] + H+ [periplasm] => Donepezil Metabolite M12 [cytosol] + H+ [cytosol]. Glucuronate transport in via proton symport Donepezil Metabolite M12, periplasmatic, no gene assigned.
- Donepezil Metabolite M13 [extracellular space] <=> Donepezil Metabolite M13 [periplasm]. Donepezil Metabolite M13 diffusion extracellular to periplasm, no gene assigned.
- Donepezil Metabolite M13 [periplasm] + H+ [periplasm] => Donepezil Metabolite M13 [cytosol] + H+ [cytosol]. Glucuronate transport in via proton symport Donepezil Metabolite M13, periplasmatic, no gene assigned.
- Donepezil Metabolite M14 [extracellular space] <=> Donepezil Metabolite M14 [periplasm]. Donepezil Metabolite M14 diffusion extracellular to periplasm, no gene assigned.
- Donepezil Metabolite M14 [periplasm] + H+ [periplasm] => Donepezil Metabolite M14 [cytosol] + H+ [cytosol]. Glucuronate transport in via proton symport Donepezil Metabolite M14, periplasmatic, no gene assigned.
- Donepezil Metabolite M9 [cytosol] => Donepezil Metabolite M9 [periplasm]. beta-glucuronidase reaction product export Donepezil Metabolite M9, periplasmatic, no gene assigned.
- Donepezil Metabolite M9 [extracellular space] <=> Donepezil Metabolite M9 [periplasm]. Donepezil Metabolite M9 diffusion extracellular to periplasm, no gene assigned.
- Etravarine Dihydroxylated Glucuronide [extracellular space] <=> Etravarine Dihydroxylated Glucuronide [periplasm]. Etravarine Dihydroxylated Glucuronide diffusion extracellular to periplasm, no gene assigned.
- Etravarine Dihydroxylated Glucuronide [periplasm] + H+ [periplasm] => Etravarine Dihydroxylated Glucuronide [cytosol] + H+ [cytosol]. Glucuronate transport in via proton symport Etravarine Dihydroxylated Glucuronide, periplasmatic, no gene assigned.
- Etravarine Dihydroxylated (M4, M5, M6) [cytosol] => Etravarine Dihydroxylated (M4, M5, M6) [periplasm]. beta-glucuronidase reaction product export Etravarine Dihydroxylated (M4  M5  M6), periplasmatic, no gene assigned.
- Etravarine Dihydroxylated (M4, M5, M6) [extracellular space] <=> Etravarine Dihydroxylated (M4, M5, M6) [periplasm]. Etravarine Dihydroxylated (M4, M5, M6) diffusion extracellular to periplasm, no gene assigned.
- Dihydroxyvoriconazole Glucuronide [extracellular space] <=> Dihydroxyvoriconazole Glucuronide [periplasm]. Dihydroxyvoriconazole Glucuronide diffusion extracellular to periplasm, no gene assigned.
- Dihydroxyvoriconazole Glucuronide [periplasm] + H+ [periplasm] => Dihydroxyvoriconazole Glucuronide [cytosol] + H+ [cytosol]. Glucuronate transport in via proton symport Dihydroxyvoriconazole Glucuronide, periplasmatic, no gene assigned.
- Dihydroxyvoriconazole [cytosol] => Dihydroxyvoriconazole [periplasm]. beta-glucuronidase reaction product export Dihydroxyvoriconazole, periplasmatic, no gene assigned.
- Dihydroxyvoriconazole [extracellular space] <=> Dihydroxyvoriconazole [periplasm]. Dihydroxyvoriconazole diffusion extracellular to periplasm, no gene assigned.
- 2-deoxy-D-ribose [extracellular space] <=> 2-deoxy-D-ribose [periplasm]. 2-deoxy-D-ribose diffusion extracellular to periplasm, no gene assigned.
- ATP [cytosol] + 2-deoxy-D-ribose [periplasm] + H2O [cytosol] => ADP [cytosol] + 2-deoxy-D-ribose [cytosol] + H+ [cytosol] + phosphate [cytosol]. Deoxyribose transport via ABC system, periplasmatic, no gene assigned.
- Deoxyuridine [extracellular space] <=> Deoxyuridine [periplasm]. Deoxyuridine diffusion extracellular to periplasm, no gene assigned.
- Deoxyuridine [periplasm] + H+ [periplasm] => Deoxyuridine [cytosol] + H+ [cytosol]. deoxyuridine transport in via proton symport, periplasmatic, no gene assigned.
- Dextrorphan O-Glucuronide [extracellular space] <=> Dextrorphan O-Glucuronide [periplasm]. Dextrorphan O-Glucuronide diffusion extracellular to periplasm, no gene assigned.
- Dextrorphan O-Glucuronide [periplasm] + H+ [periplasm] => Dextrorphan O-Glucuronide [cytosol] + H+ [cytosol]. Glucuronate transport in via proton symport Dextrorphan O-Glucuronide, periplasmatic, no gene assigned.
- Dextrorphan [cytosol] => Dextrorphan [periplasm]. beta-glucuronidase reaction product export Dextrorphan, periplasmatic, no gene assigned.
- Dextrorphan [extracellular space] <=> Dextrorphan [periplasm]. Dextrorphan diffusion extracellular to periplasm, no gene assigned.
- Efavirenz Glucuronide [extracellular space] <=> Efavirenz Glucuronide [periplasm]. Efavirenz Glucuronide diffusion extracellular to periplasm, no gene assigned.
- Efavirenz Glucuronide [periplasm] + H+ [periplasm] => Efavirenz Glucuronide [cytosol] + H+ [cytosol]. Glucuronate transport in via proton symport Efavirenz Glucuronide, periplasmatic, no gene assigned.
- Efavirenz [cytosol] => Efavirenz [periplasm]. beta-glucuronidase reaction product export Efavirenz, periplasmatic, no gene assigned.
- Efavirenz [extracellular space] <=> Efavirenz [periplasm]. Efavirenz diffusion extracellular to periplasm, no gene assigned.
- Eltrombopag Glucuronide (M2) [extracellular space] <=> Eltrombopag Glucuronide (M2) [periplasm]. Eltrombopag Glucuronide (M2) diffusion extracellular to periplasm, no gene assigned.
- Eltrombopag Glucuronide (M2) [periplasm] + H+ [periplasm] => Eltrombopag Glucuronide (M2) [cytosol] + H+ [cytosol]. Glucuronate transport in via proton symport Eltrombopag Glucuronide (M2), periplasmatic, no gene assigned.
- Eltrombopag M3 (Glucuronide Conjugate) [extracellular space] <=> Eltrombopag M3 (Glucuronide Conjugate) [periplasm]. Eltrombopag M3 (Glucuronide Conjugate) diffusion extracellular to periplasm, no gene assigned.
- Eltrombopag M3 (Glucuronide Conjugate) [periplasm] + H+ [periplasm] => Eltrombopag M3 (Glucuronide Conjugate) [cytosol] + H+ [cytosol]. Glucuronate transport in via proton symport Eltrombopag M3 (Glucuronide Conjugate), periplasmatic, no gene assigned.
- Eltrombopag M4 (Glucuronide Conjugate) [extracellular space] <=> Eltrombopag M4 (Glucuronide Conjugate) [periplasm]. Eltrombopag M4 (Glucuronide Conjugate) diffusion extracellular to periplasm, no gene assigned.
- Eltrombopag M4 (Glucuronide Conjugate) [periplasm] + H+ [periplasm] => Eltrombopag M4 (Glucuronide Conjugate) [cytosol] + H+ [cytosol]. Glucuronate transport in via proton symport Eltrombopag M4 (Glucuronide Conjugate), periplasmatic, no gene assigned.
- Eltrombopag [cytosol] => Eltrombopag [periplasm]. beta-glucuronidase reaction product export Eltrombopag, periplasmatic, no gene assigned.
- Eltrombopag [extracellular space] <=> Eltrombopag [periplasm]. Eltrombopag diffusion extracellular to periplasm, no gene assigned.
- 17beta-estradiol 3-glucosiduronic acid [extracellular space] <=> 17beta-estradiol 3-glucosiduronic acid [periplasm]. 17beta-estradiol 3-glucosiduronic acid diffusion extracellular to periplasm, no gene assigned.
- 17beta-estradiol 3-glucosiduronic acid [periplasm] + H+ [periplasm] => 17beta-estradiol 3-glucosiduronic acid [cytosol] + H+ [cytosol]. Glucuronate transport in via proton symport estradiol-17-glucuronide, periplasmatic, no gene assigned.
- Estradiol c [cytosol] => Estradiol c [periplasm]. beta-glucuronidase reaction product export estradiol, periplasmatic, no gene assigned.
- Estradiol c [extracellular space] <=> Estradiol c [periplasm]. estradiol diffusion extracellular to periplasm, no gene assigned.
- 16-Glucuronide-estriol [extracellular space] <=> 16-Glucuronide-estriol [periplasm]. 16-Glucuronide-estriol diffusion extracellular to periplasm, no gene assigned.
- 16-Glucuronide-estriol [periplasm] + H+ [periplasm] => 16-Glucuronide-estriol [cytosol] + H+ [cytosol]. Glucuronate transport in via proton symport estriol-16-glucuronide, periplasmatic, no gene assigned.
- Estriol c [cytosol] => Estriol c [periplasm]. beta-glucuronidase reaction product export estriol, periplasmatic, no gene assigned.
- Estriol c [extracellular space] <=> Estriol c [periplasm]. estriol diffusion extracellular to periplasm, no gene assigned.
- estrone 3-glucosiduronic acid [extracellular space] <=> estrone 3-glucosiduronic acid [periplasm]. estrone 3-glucosiduronic acid diffusion extracellular to periplasm, no gene assigned.
- estrone 3-glucosiduronic acid [periplasm] + H+ [periplasm] => estrone 3-glucosiduronic acid [cytosol] + H+ [cytosol]. Glucuronate transport in via proton symport Estrone-3-glucuronide, periplasmatic, no gene assigned.
- Estrone cytosol [extracellular space] <=> Estrone cytosol [periplasm]. estrone diffusion extracellular to periplasm, no gene assigned.
- Estrone cytosol [cytosol] => Estrone cytosol [periplasm]. beta-glucuronidase reaction product export estrone, periplasmatic, no gene assigned.
- Ethanolamine [extracellular space] <=> Ethanolamine [periplasm]. etha[c] diffusion extracellular to periplasm, no gene assigned.
- Ethanolamine [periplasm] + H+ [periplasm] => Ethanolamine [cytosol] + H+ [cytosol]. Ethanolamine transport in via proton symport, periplasmatic, no gene assigned.
- ethanesulfonate [extracellular space] <=> ethanesulfonate [periplasm]. ethanesulfonate diffusion extracellular to periplasm, no gene assigned.
- ATP [cytosol] + ethanesulfonate [periplasm] + H2O [cytosol] => ADP [cytosol] + ethanesulfonate [cytosol] + H+ [cytosol] + phosphate [cytosol]. ethanesulfonate transport via ABC system, periplasmatic, no gene assigned.
- Ethanol [extracellular space] <=> Ethanol [periplasm]. ethanol diffusion extracellular to periplasm, no gene assigned.
- Ethanol [periplasm] + H+ [periplasm] <=> Ethanol [cytosol] + H+ [cytosol]. ethanol reversible transport via proton symport, periplasmatic, no gene assigned.
- Ezetimibe Glucuronide [extracellular space] <=> Ezetimibe Glucuronide [periplasm]. Ezetimibe Glucuronide diffusion extracellular to periplasm, no gene assigned.
- Ezetimibe Glucuronide [periplasm] + H+ [periplasm] => Ezetimibe Glucuronide [cytosol] + H+ [cytosol]. Glucuronate transport in via proton symport Ezetimibe Glucuronide, periplasmatic, no gene assigned.
- Ezetimibe [cytosol] => Ezetimibe [periplasm]. beta-glucuronidase reaction product export Ezetimibe, periplasmatic, no gene assigned.
- Ezetimibe [extracellular space] <=> Ezetimibe [periplasm]. Ezetimibe diffusion extracellular to periplasm, no gene assigned.
- formaldehyde [extracellular space] <=> formaldehyde [periplasm]. formaldehyde diffusion extracellular to periplasm, no gene assigned.
- formaldehyde [periplasm] <=> formaldehyde [cytosol]. Free Diffusion, periplasmatic, no gene assigned.
- 5-Fluorocytosine [extracellular space] <=> 5-Fluorocytosine [periplasm]. 5-Fluorocytosine diffusion extracellular to periplasm, no gene assigned.
- 5-Fluorocytosine [periplasm] <=> 5-Fluorocytosine [cytosol]. 5-fluorocytosine transport via Faciliated Diffusion, periplasmatic, no gene assigned.
- Fe2+ [extracellular space] <=> Fe2+ [periplasm]. Fe2+ diffusion extracellular to periplasm, no gene assigned.
- ATP [cytosol] + Fe2+ [periplasm] + H2O [cytosol] => ADP [cytosol] + Fe2+ [cytosol] + H+ [cytosol] + phosphate [cytosol]. iron (II) transport via ABC system, periplasmatic, no gene assigned.
- Fe3+ [extracellular space] <=> Fe3+ [periplasm]. Fe3+ diffusion extracellular to periplasm, no gene assigned.
- ATP [cytosol] + Fe3+ [periplasm] + H2O [cytosol] => ADP [cytosol] + Fe3+ [cytosol] + H+ [cytosol] + phosphate [cytosol]. iron (III) transport via ABC system, periplasmatic (EC 3.6.3.30), no gene assigned.
- Fe3+ [periplasm] => Fe3+ [cytosol]. iron III transport, periplasmatic, no gene assigned.
- Ferrichrome [extracellular space] <=> Ferrichrome [periplasm]. Ferrichrome diffusion extracellular to periplasm, no gene assigned.
- ATP [cytosol] + Ferrichrome [periplasm] + H2O [cytosol] => ADP [cytosol] + Ferrichrome [cytosol] + H+ [cytosol] + phosphate [cytosol]. Ferrichrome transport via ABC module, periplasmatic (EC 3.6.3.34), no gene assigned.
- Folate [cytosol] => Folate [periplasm]. Folate secretion, periplasmatic, no gene assigned.
- Folate [extracellular space] <=> Folate [periplasm]. Folate diffusion extracellular to periplasm, no gene assigned.
- Formate [extracellular space] <=> Formate [periplasm]. Formate diffusion extracellular to periplasm, no gene assigned.
- Formate [periplasm] + H+ [periplasm] <=> Formate [cytosol] + H+ [cytosol]. formate transport in via proton symport, periplasmatic, no gene assigned.
- D-Fructuronate [extracellular space] <=> D-Fructuronate [periplasm]. D-Fructuronate diffusion extracellular to periplasm, no gene assigned.
- D-Fructuronate [periplasm] + H+ [periplasm] <=> D-Fructuronate [cytosol] + H+ [cytosol]. D-fructuronate transport via proton symport, reversible, periplasmatic, no gene assigned.
- D-Fructose [extracellular space] <=> D-Fructose [periplasm]. D-Fructose diffusion extracellular to periplasm, no gene assigned.
- D-Fructose [periplasm] + Phosphoenolpyruvate [cytosol] => D-Fructose 1-phosphate [cytosol] + Pyruvate [cytosol]. D-fructose transport via PEP:Pyr PTS, periplasmatic, no gene assigned.
- L-Fucose 1-phosphate [extracellular space] <=> L-Fucose 1-phosphate [periplasm]. L-Fucose 1-phosphate diffusion extracellular to periplasm, no gene assigned.
- L-Fucose 1-phosphate [periplasm] + 2 phosphate [cytosol] <=> L-Fucose 1-phosphate [cytosol] + 2 phosphate [periplasm]. Fucose 1-phosphate transport via phosphate antiport, periplasmatic, no gene assigned.
- Fumarate [extracellular space] <=> Fumarate [periplasm]. Fumarate diffusion extracellular to periplasm, no gene assigned.
- Fumarate [periplasm] + 2 H+ [periplasm] => Fumarate [cytosol] + 2 H+ [cytosol]. Fumarate transport via proton symport (2 H), periplasmatic, no gene assigned.
- Fumarate [cytosol] <=> Fumarate [periplasm]. Fumarate transport via diffusion, periplasmatic, no gene assigned.
- Fumarate [periplasm] + H+ [periplasm] => Fumarate [cytosol] + H+ [cytosol]. fumarate irreversible transport via symport, periplasmatic, no gene assigned.
- fluvstatin-glucuronide [extracellular space] <=> fluvstatin-glucuronide [periplasm]. fluvstatin-glucuronide diffusion extracellular to periplasm, no gene assigned.
- fluvstatin-glucuronide [periplasm] + H+ [periplasm] => fluvstatin-glucuronide [cytosol] + H+ [cytosol]. Glucuronate transport in via proton symport fluvstatin-glucuronide, periplasmatic, no gene assigned.
- des-isopropyl-dihydro-fluvastatin-tetranor-glucuronide [extracellular space] <=> des-isopropyl-dihydro-fluvastatin-tetranor-glucuronide [periplasm]. des-isopropyl-dihydro-fluvastatin-tetranor-glucuronide diffusion extracellular to periplasm, no gene assigned.
- des-isopropyl-dihydro-fluvastatin-tetranor-glucuronide [periplasm] + H+ [periplasm] => des-isopropyl-dihydro-fluvastatin-tetranor-glucuronide [cytosol] + H+ [cytosol]. Glucuronate transport in via proton symport des-isopropyl-dihydro-fluvastatin-tetranor-glucuronide, periplasmatic, no gene assigned.
- des-isopropyl-dihydro-fluvastatin-tetranor [cytosol] => des-isopropyl-dihydro-fluvastatin-tetranor [periplasm]. beta-glucuronidase reaction product export des-isopropyl-dihydro-fluvastatin-tetranor, periplasmatic, no gene assigned.
- des-isopropyl-dihydro-fluvastatin-tetranor [extracellular space] <=> des-isopropyl-dihydro-fluvastatin-tetranor [periplasm]. des-isopropyl-dihydro-fluvastatin-tetranor diffusion extracellular to periplasm, no gene assigned.
- fluvastatin [cytosol] => fluvastatin [periplasm]. beta-glucuronidase reaction product export fluvastatin, periplasmatic, no gene assigned.
- fluvastatin [extracellular space] <=> fluvastatin [periplasm]. fluvastatin diffusion extracellular to periplasm, no gene assigned.
- D-Glucose 6-phosphate [extracellular space] <=> D-Glucose 6-phosphate [periplasm]. D-Glucose 6-phosphate diffusion extracellular to periplasm, no gene assigned.
- D-Glucose 6-phosphate [periplasm] + 2 phosphate [cytosol] => D-Glucose 6-phosphate [cytosol] + 2 phosphate [periplasm]. Glucose-6-phosphate transport via phosphate antiport, periplasmatic, no gene assigned.
- D-Galactonate [extracellular space] <=> D-Galactonate [periplasm]. D-Galactonate diffusion extracellular to periplasm, no gene assigned.
- D-Galactonate [periplasm] + H+ [periplasm] <=> D-Galactonate [cytosol] + H+ [cytosol]. D-galactonate transport via proton symport, reversible, periplasmatic, no gene assigned.
- D-Galactarate [extracellular space] <=> D-Galactarate [periplasm]. D-Galactarate diffusion extracellular to periplasm, no gene assigned.
- D-Galactarate [periplasm] + H+ [periplasm] <=> D-Galactarate [cytosol] + H+ [cytosol]. galactarate transport in via proton symport, periplasmatic, no gene assigned.
- galactitol [extracellular space] <=> galactitol [periplasm]. galactitol diffusion extracellular to periplasm, no gene assigned.
- galactitol [periplasm] + Phosphoenolpyruvate [cytosol] => Galactitol 1-phosphate [cytosol] + Pyruvate [cytosol]. Galactitol transport via PEP:Pyr PTS, periplasmatic, no gene assigned.
- D-Galacturonate [cytosol] + H+ [cytosol] <=> D-Galacturonate [periplasm] + H+ [periplasm]. galacturonate transport in via proton symport, periplasmatic, no gene assigned.
- D-Galacturonate [extracellular space] <=> D-Galacturonate [periplasm]. D-Galacturonate diffusion extracellular to periplasm, no gene assigned.
- D-Galactose [extracellular space] <=> D-Galactose [periplasm]. D-Galactose diffusion extracellular to periplasm, no gene assigned.
- ATP [cytosol] + D-Galactose [periplasm] + H2O [cytosol] => ADP [cytosol] + D-Galactose [cytosol] + H+ [cytosol] + phosphate [cytosol]. D-galactose transport via ABC system, periplasmatic (EC 3.6.3.17), no gene assigned.
- D-Galactose [periplasm] <=> D-Galactose [cytosol]. Galactose Transport (Uniport), periplasmatic, no gene assigned.
- D-Galactose [periplasm] + 2 H+ [periplasm] => D-Galactose [cytosol] + 2 H+ [cytosol]. D-Galactose Transport via Proton Symport, periplasmatic, no gene assigned.
- D-Glucosamine [extracellular space] <=> D-Glucosamine [periplasm]. D-Glucosamine diffusion extracellular to periplasm, no gene assigned.
- D-Glucosamine [periplasm] + Phosphoenolpyruvate [cytosol] => D-Glucosamine 6-phosphate [cytosol] + Pyruvate [cytosol]. D-glucosamine transport via PEP:Pyr PTS, periplasmatic, no gene assigned.
- gamma-butyrobetaine [cytosol] => gamma-butyrobetaine [periplasm]. gamma-butyrobetaine transport, periplasmatic, no gene assigned.
- glycocholate [extracellular space] <=> glycocholate [periplasm]. Glycocholate diffusion extracellular to periplasm, no gene assigned.
- glucuronide-conjugate of 3-methoxy-acetaminophen [extracellular space] <=> glucuronide-conjugate of 3-methoxy-acetaminophen [periplasm]. glucuronide-conjugate of 3-methoxy-acetaminophen diffusion extracellular to periplasm, no gene assigned.
- glucuronide-conjugate of 3-methoxy-acetaminophen [periplasm] + H+ [periplasm] => glucuronide-conjugate of 3-methoxy-acetaminophen [cytosol] + H+ [cytosol]. Glucuronate transport in via proton symport glucuronide-conjugate of 3-methoxy-acetaminophen, periplasmatic, no gene assigned.
- D-gluconate [extracellular space] <=> D-gluconate [periplasm]. D-gluconate diffusion extracellular to periplasm, no gene assigned.
- D-gluconate [periplasm] + H+ [periplasm] <=> D-gluconate [cytosol] + H+ [cytosol]. D-gluconate transport via proton symport, reversible, periplasmatic, no gene assigned.
- D-glucarate(2-) [extracellular space] <=> D-glucarate(2-) [periplasm]. D-glucarate(2-) diffusion extracellular to periplasm, no gene assigned.
- D-glucarate(2-) [periplasm] + H+ [periplasm] <=> D-glucarate(2-) [cytosol] + H+ [cytosol]. glucarate transport in via proton symport, periplasmatic, no gene assigned.
- D-glucuronate [extracellular space] <=> D-glucuronate [periplasm]. D-glucuronate diffusion extracellular to periplasm, no gene assigned.
- D-glucuronate [periplasm] + H+ [periplasm] <=> D-glucuronate [cytosol] + H+ [cytosol]. glucuronate transport in via proton symport, periplasmatic, no gene assigned.
- D-glucose [extracellular space] <=> D-glucose [periplasm]. D-glucose diffusion extracellular to periplasm, no gene assigned.
- ATP [cytosol] + D-glucose [periplasm] + H2O [cytosol] => ADP [cytosol] + D-glucose [cytosol] + H+ [cytosol] + phosphate [cytosol]. D-glucose transport via ABC system, periplasmatic (EC 3.6.3.17), no gene assigned.
- D-glucose [periplasm] + Phosphoenolpyruvate [cytosol] => D-Glucose 6-phosphate [cytosol] + Pyruvate [cytosol]. D-glucose transport via PEP:Pyr PTS, periplasmatic, no gene assigned.
- L-glutamine [extracellular space] <=> L-glutamine [periplasm]. L-glutamine diffusion extracellular to periplasm, no gene assigned.
- ATP [cytosol] + L-glutamine [periplasm] + H2O [cytosol] => ADP [cytosol] + L-glutamine [cytosol] + H+ [cytosol] + phosphate [cytosol]. L-glutamine transport via ABC system, periplasmatic (EC 3.6.3.21), no gene assigned.
- L-glutamine [periplasm] + H+ [periplasm] <=> L-glutamine [cytosol] + H+ [cytosol]. L-glutamine reversible transport via proton symport, periplasmatic, no gene assigned.
- Galantamine Glucuronide [extracellular space] <=> Galantamine Glucuronide [periplasm]. Galantamine Glucuronide diffusion extracellular to periplasm, no gene assigned.
- Galantamine Glucuronide [periplasm] + H+ [periplasm] => Galantamine Glucuronide [cytosol] + H+ [cytosol]. Glucuronate transport in via proton symport Galantamine Glucuronide, periplasmatic, no gene assigned.
- Galantamine [cytosol] => Galantamine [periplasm]. beta-glucuronidase reaction product export Galantamine, periplasmatic, no gene assigned.
- Galantamine [extracellular space] <=> Galantamine [periplasm]. Galantamine diffusion extracellular to periplasm, no gene assigned.
- L-glutamate [extracellular space] <=> L-glutamate [periplasm]. L-glutamate diffusion extracellular to periplasm, no gene assigned.
- ATP [cytosol] + L-glutamate [periplasm] + H2O [cytosol] => ADP [cytosol] + L-glutamate [cytosol] + H+ [cytosol] + phosphate [cytosol]. L-glutamate transport via ABC system, periplasmatic (EC 3.6.3.21), no gene assigned.
- L-glutamate [periplasm] + H+ [periplasm] => L-glutamate [cytosol] + H+ [cytosol]. L-glutamate transport in via proton symport, periplasmatic, no gene assigned.
- L-glutamate [periplasm] + Sodium [periplasm] => L-glutamate [cytosol] + Sodium [cytosol]. Major Facilitator (Mfs) Tcdb:2.A.18.6.3, periplasmatic, no gene assigned.
- Glycyl-L-asparagine [extracellular space] <=> Glycyl-L-asparagine [periplasm]. Glycyl-L-asparagine diffusion extracellular to periplasm, no gene assigned.